Path2Models BMID000000141155: Lysine degradation
Organism: Burkholderia cenocepacia (strain HI2424)
17 reactions and 46 genes.
The model assigns no subsystems; reactions are grouped by the KEGG pathway of their KEGG reaction, so a group may be only a fragment of its pathway. Arrows are two-way because the pipeline did not curate directions.

- H2O + crotonoyl-CoA(4-) <-> (S)-3-hydroxybutanoyl-CoA(4-) in the intracellular. (S)-3-Hydroxybutanoyl-CoA hydro-lyase (EC 4.2.1.-, 4.2.1.116, 4.2.1.17, 4.2.1.55), encoded by Bcen2424_0176 or Bcen2424_0544 or Bcen2424_2911 or MetaCyc_GHR7_3325_MONOMER or MetaCyc_GHR7_3328_MONOMER or MetaCyc_GHR7_4151_MONOMER or MetaCyc_GHR7_4602_MONOMER or MetaCyc_GHR7_5032_MONOMER or MetaCyc_GHR7_5589_MONOMER.
- H(+) + NADH(2-) + acetoacetyl-CoA(4-) <-> (S)-3-hydroxybutanoyl-CoA(4-) + NAD(+) in the intracellular. (S)-3-Hydroxybutanoyl-CoA:NAD+ oxidoreductase (EC 1.1.1.157, 1.1.1.211, 1.1.1.35), encoded by Bcen2424_1906 or Bcen2424_2720 or Bcen2424_3627 or Bcen2424_4530 or Bcen2424_5050 or Bcen2424_6277.
- H2O + NAD(+) + 4-trimethylammoniobutanal <-> 2 H(+) + NADH(2-) + 4-(trimethylammonio)butanoate in the intracellular. 4-Trimethylammoniobutanal:NAD+ 1-oxidoreductase (EC 1.2.1.3, 1.2.1.47), encoded by Bcen2424_0134 or Bcen2424_2418 or Bcen2424_3141 or Bcen2424_3783 or Bcen2424_5270 or Bcen2424_5904.
- CO(2) + succinate(2-) + carnitine <-> 2-oxoglutarate + dioxygen + 4-(trimethylammonio)butanoate in the intracellular. 4-Trimethylammoniobutanoate,2-oxoglutarate:oxygen oxidoreductase (3-hydroxylating) (EC 1.14.11.1), encoded by Bcen2424_5047.
- 2-oxoglutarate + L-2-aminoadipate <-> 2-oxoadipate(2-) + L-glutamate in the intracellular. L-2-aminoadipate:2-oxoglutarate aminotransferase (EC 2.6.1.39), encoded by Bcen2424_2351.
- 2 H(+) + 2-oxoadipate(2-) + Enzyme N6-(lipoyl)lysine <-> CO(2) + [Dihydrolipoyllysine-residue succinyltransferase] S-glutaryldihydrolipoyllysine in the intracellular. 2-Oxoadipate:lipoamde 2-oxidoreductase(decarboxylating and acceptor-succinylating) (EC 1.2.4.2), encoded by Bcen2424_1508.
- dihydrolipoylprotein + glutaryl-CoA(5-) <-> CoA + [Dihydrolipoyllysine-residue succinyltransferase] S-glutaryldihydrolipoyllysine in the intracellular. Glutaryl-CoA:dihydrolipoamide S-succinyltransferase (EC 2.3.1.61), encoded by Bcen2424_1509.
- CO(2) + crotonoyl-CoA(4-) + a reduced electron-transfer flavoprotein <-> Electron-transferring flavoprotein + glutaryl-CoA(5-) in the intracellular. Glutaryl-CoA:(acceptor) 2,3-oxidoreductase (decarboxylating) (EC 1.3.8.6, 1.3.99.7), encoded by Bcen2424_0813.
- H(+) + L-lysinium(1+) <-> CO(2) + cadaverine in the intracellular. L-lysine carboxy-lyase (cadaverine-forming) (EC 4.1.1.18), encoded by Bcen2424_4010 or MetaCyc_GHR7_4084_MONOMER or MetaCyc_GHR7_2501_MONOMER.
- H2O + L-saccharopine + NAD(+) <-> H(+) + NADH(2-) + allysine zwitterion + L-glutamate in the intracellular. N6-(L-1,3-Dicarboxypropyl)-L-lysine:NAD+ oxidoreductase (EC 1.5.1.9), encoded by MetaCyc_GHR7_6125_MONOMER or MetaCyc_GHR7_5905_MONOMER or MetaCyc_GHR7_1769_MONOMER.
- H(+) + NADH(2-) + crotonoyl-CoA(4-) <-> butanoyl-CoA + NAD(+) in the intracellular. Butanoyl-CoA:(acceptor) 2,3-oxidoreductase (EC 1.3.1.44, 1.3.8.1, 1.3.99.2), encoded by Bcen2424_4213 or Bcen2424_5844 or Bcen2424_6016 or Bcen2424_6174.
- H(+) + NADH(2-) + NH4(+) + (5S)-5-amino-3-oxohexanoic acid zwitterion <-> (3S,5S)-3,5-diammoniohexanoate + H2O + NAD(+) in the intracellular. L-erythro-3,5-diaminohexanoate:NAD+ oxidoreductase (deaminating) (EC 1.4.1.11, 1.4.1.-), no gene assigned.
- (3S)-3,6-diammoniohexanoate <-> (3S,5S)-3,5-diammoniohexanoate in the intracellular. (3S)-3,6-Diaminohexanoate 5,6-aminomutase (EC 5.4.3.3), no gene assigned.
- CoA + acetoacetyl-CoA(4-) <-> 2 acetyl-CoA(4-) in the intracellular. Acetyl-CoA:acetyl-CoA C-acetyltransferase (EC 2.3.1.16, 2.3.1.9), encoded by Bcen2424_0542 or Bcen2424_1790 or Bcen2424_1904 or Bcen2424_2772 or Bcen2424_5368 or Bcen2424_6232 or Bcen2424_6276.
- a 2-oxocarboxylate + D-lysinium(1+) <-> a D-amino acid + 6-amino-2-oxohexanoic acid zwitterion in the intracellular. D-Lysine:2-oxocarboxylate aminotransferase (EC 2.6.1.21), encoded by Bcen2424_2892.
- L-lysinium(1+) <-> (3S)-3,6-diammoniohexanoate in the intracellular. L-Lysine 2,3-aminomutase (EC 5.4.3.2), encoded by Bcen2424_5769 or MetaCyc_GHR7_5849_MONOMER.
- NH4(+) + crotonoyl-CoA(4-) <-> L-3-aminobutanoyl-CoA(3-) in the intracellular. L-3-Aminobutyryl-CoA ammonia-lyase (EC 4.3.1.14), no gene assigned.

Genes: Bcen2424_1906, Bcen2424_2720, Bcen2424_3627, Bcen2424_4530, Bcen2424_5050, Bcen2424_6277, Bcen2424_0176, Bcen2424_0544, Bcen2424_2911, MetaCyc_GHR7_3325_MONOMER, MetaCyc_GHR7_3328_MONOMER, MetaCyc_GHR7_4151_MONOMER, MetaCyc_GHR7_4602_MONOMER, MetaCyc_GHR7_5032_MONOMER, MetaCyc_GHR7_5589_MONOMER, Bcen2424_0542, Bcen2424_1790, Bcen2424_1904, Bcen2424_2772, Bcen2424_5368, Bcen2424_6232, Bcen2424_6276, Bcen2424_2351, Bcen2424_2892, Bcen2424_5047, Bcen2424_1508, Bcen2424_0813, Bcen2424_4010, MetaCyc_GHR7_4084_MONOMER, MetaCyc_GHR7_2501_MONOMER, Bcen2424_5769, MetaCyc_GHR7_5849_MONOMER, Bcen2424_0134, Bcen2424_2418, Bcen2424_3141, Bcen2424_3783, Bcen2424_5270, Bcen2424_5904, Bcen2424_1509, Bcen2424_4213, Bcen2424_5844, Bcen2424_6016, Bcen2424_6174, MetaCyc_GHR7_6125_MONOMER, MetaCyc_GHR7_5905_MONOMER, MetaCyc_GHR7_1769_MONOMER